Pyruvate metabolism - Mycobacterium sp. djl-10
KEGG pathway myj00620
Organism: Mycobacterium sp. djl-10 (Prokaryotes > Bacteria > Actinomycetota > Mycobacterium)
Projected from a reference pathway through KEGG orthologs, so not all of it need apply to this organism.
Only part of this genome's gene assignments is listed here.
Class: Metabolism > Carbohydrate metabolism

## Pyruvate oxidation, pyruvate => acetyl-CoA (module M00307, complete in this genome)
(1) Pyruvate + Thiamin diphosphate => 2-(alpha-Hydroxyethyl)thiamine diphosphate. Pyruvate + Thiamin diphosphate <=> 2-(alpha-Hydroxyethyl)thiamine diphosphate + CO2 (R00014, EC 1.2.4.1). Catalysed by pyruvate dehydrogenase E1 component: BCA37_28200.
(2) 2-(alpha-Hydroxyethyl)thiamine diphosphate + Enzyme N6-(lipoyl)lysine <=> [Dihydrolipoyllysine-residue acetyltransferase] S-acetyldihydrolipoyllysine + Thiamin diphosphate (R03270, EC 1.2.4.1). Catalysed by pyruvate dehydrogenase E1 component: BCA37_28200.
(3) [Dihydrolipoyllysine-residue acetyltransferase] S-acetyldihydrolipoyllysine <=> Acetyl-CoA + Enzyme N6-(dihydrolipoyl)lysine. Acetyl-CoA + Enzyme N6-(dihydrolipoyl)lysine <=> CoA + [Dihydrolipoyllysine-residue acetyltransferase] S-acetyldihydrolipoyllysine (R02569, EC 2.3.1.12). Catalysed by pyruvate dehydrogenase E2 component (dihydrolipoyllysine-residue acetyltransferase): BCA37_16940.
Alternative to steps 1-3: Pyruvate => Acetyl-CoA. Pyruvate + CoA + NAD+ <=> Acetyl-CoA + CO2 + NADH + H+ (R00209, EC 1.2.1.104). Catalysed by pyruvate dehydrogenase E1 component: BCA37_28200; dihydrolipoyl dehydrogenase: BCA37_06275; pyruvate dehydrogenase E2 component (dihydrolipoyllysine-residue acetyltransferase): BCA37_16940. Alternatively: 2 Reduced ferredoxin + Acetyl-CoA + CO2 + 2 H+ <=> 2 Oxidized ferredoxin + Pyruvate + CoA (R01196, EC 1.2.7.11). Catalysed by 2-oxoglutarate/2-oxoacid ferredoxin oxidoreductase subunit alpha: BCA37_21930; 2-oxoglutarate/2-oxoacid ferredoxin oxidoreductase subunit beta: BCA37_21925.
(4) Enzyme N6-(dihydrolipoyl)lysine <=> Enzyme N6-(lipoyl)lysine. Enzyme N6-(dihydrolipoyl)lysine + NAD+ <=> Enzyme N6-(lipoyl)lysine + NADH + H+ (R07618, EC 1.8.1.4). Catalysed by dihydrolipoyl dehydrogenase: BCA37_06275.

## Phosphate acetyltransferase-acetate kinase pathway, acetyl-CoA => acetate (module M00579, complete in this genome)
(1) Acetyl-CoA <=> Acetyl phosphate. Acetyl-CoA + Orthophosphate <=> CoA + Acetyl phosphate (R00230, EC 2.3.1.8). Catalysed by phosphate acetyltransferase: BCA37_25930.
(2) Acetyl phosphate <=> Acetate. ATP + Acetate <=> ADP + Acetyl phosphate (R00315, EC 2.7.2.1). Catalysed by acetate kinase: BCA37_25925.

## CAM (Crassulacean acid metabolism), dark (module M00168, complete in this genome)
(1) Phosphoenolpyruvate + CO2 => Oxaloacetate. Orthophosphate + Oxaloacetate <=> H2O + Phosphoenolpyruvate + CO2 (R00345, EC 4.1.1.31). Catalysed by phosphoenolpyruvate carboxylase: BCA37_14275.
(2) Oxaloacetate <=> (S)-Malate. (S)-Malate + NAD+ <=> Oxaloacetate + NADH + H+ (R00342, EC 1.1.1.37). Catalysed by malate dehydrogenase: BCA37_09235.

## Further reactions
Pyruvate <=> Phosphoenolpyruvate. ATP + Pyruvate + H2O <=> AMP + Phosphoenolpyruvate + Orthophosphate (R00199, EC 2.7.9.2). Catalysed by pyruvate, water dikinase: BCA37_17020.
Acetate <=> Acetyl-CoA. ATP + Acetate + CoA <=> ADP + Acetyl-CoA + Orthophosphate (R00229, EC 6.2.1.13). Catalysed by acetate---CoA ligase (ADP-forming): BCA37_22655.
Acetate <=> Acetyl adenylate. ATP + Acetate <=> Diphosphate + Acetyl adenylate (R00316, EC 6.2.1.1). Catalysed by acetyl-CoA synthetase: BCA37_02060, BCA37_04770, BCA37_16955.
Acetyl adenylate <=> Acetyl-CoA. Acetyl adenylate + CoA <=> AMP + Acetyl-CoA (R00236, EC 6.2.1.1). Catalysed by acetyl-CoA synthetase: BCA37_02060, BCA37_04770, BCA37_16955.
Acetyl-CoA => Acetoacetyl-CoA. 2 Acetyl-CoA <=> CoA + Acetoacetyl-CoA (R00238, EC 2.3.1.9). Catalysed by acetyl-CoA C-acetyltransferase: BCA37_03160, BCA37_04340, BCA37_05490, BCA37_16245, BCA37_16805, BCA37_18230, BCA37_18950, BCA37_23015, BCA37_23620, BCA37_25000, BCA37_27300, BCA37_29420.
Acetyl-CoA => (S)-Malate. (S)-Malate + CoA <=> Acetyl-CoA + H2O + Glyoxylate (R00472, EC 2.3.3.9). Catalysed by malate synthase: BCA37_16375.
Pyruvate => Oxaloacetate. ATP + Pyruvate + HCO3- <=> ADP + Orthophosphate + Oxaloacetate (R00344, EC 6.4.1.1). Catalysed by pyruvate carboxylase: BCA37_12105.
Acetyl-CoA => Malonyl-CoA. ATP + Acetyl-CoA + HCO3- <=> ADP + Orthophosphate + Malonyl-CoA (R00742, EC 6.4.1.2). Catalysed by acetyl-CoA carboxylase biotin carboxyl carrier protein: BCA37_09630; acetyl-CoA/propionyl-CoA/long-chain acyl-CoA carboxylase, biotin carboxylase, biotin carboxyl carrier protein: BCA37_09245; acetyl-CoA/propionyl-CoA carboxylase carboxyl transferase subunit: BCA37_20105.
Acetyl-CoA <=> Acetate. Acetyl-CoA + Propanoate <=> Acetate + Propanoyl-CoA (R00928, EC 2.8.3.1). Catalysed by propionate CoA-transferase: BCA37_03540.
(S)-Malate <=> Fumarate. (S)-Malate <=> Fumarate + H2O (R01082, EC 4.2.1.2). Catalysed by fumarate hydratase, class II: aspA (BCA37_24875).
(S)-Lactate => Pyruvate. (S)-Lactate + 2 Ferricytochrome c <=> Pyruvate + 2 Ferrocytochrome c + 2 H+ (R00196, EC 1.1.2.3). Catalysed by L-lactate dehydrogenase (cytochrome): BCA37_11115.
Ethanol <=> Acetaldehyde. Ethanol + NADP+ <=> Acetaldehyde + NADPH + H+ (R00746, EC 1.1.1.2). Catalysed by alcohol dehydrogenase (NADP+): BCA37_11490.
Acetaldehyde <=> Acetate. Acetaldehyde + NAD+ + H2O <=> Acetate + NADH + H+ (R00710, EC 1.2.1.3). Catalysed by aldehyde dehydrogenase (NAD+): BCA37_03440, BCA37_04795, BCA37_27390, BCA37_27900.
Acetaldehyde <=> Acetate. Acetaldehyde + NADP+ + H2O <=> Acetate + NADPH + H+ (R00711, EC 1.2.1.-). Catalysed by aldehyde dehydrogenase: BCA37_08225.
Ethanol <=> Acetaldehyde. Ethanol + NAD+ <=> Acetaldehyde + NADH + H+ (R00754, EC 1.1.1.1). Catalysed by alcohol dehydrogenase: BCA37_13415.

## Modules complete in this genome
Phosphate acetyltransferase-acetate kinase pathway, acetyl-CoA => acetate (M00579)
CAM (Crassulacean acid metabolism), dark (M00168)
Pyruvate oxidation, pyruvate => acetyl-CoA (M00307)
